Cofactor and Prosthetic Group Biosynthesis in Bacillus thuringiensis YBT 1518
Subsystem of EMBL GEMs Bacillus thuringiensis YBT 1518, a genome-scale metabolic model of Bacillus thuringiensis YBT 1518. It holds 101 reactions and 121 genes.
The model file names no subsystems; reactions are grouped by the subsystem or pathway that their identifiers have in BiGG, VMH, KEGG or MetaCyc, so a group may be only a fragment of its pathway.

1. Acyl-carrier protein synthase (ACPS1), EC 2.7.8.7
   Apoprotein + CoA -> Acyl carrier protein + H+ + Adenosine 3',5'-bisphosphate  (cytosol)
   Genes: WP_000583419.1 or WP_023521875.1

2. 4-amino-4-deoxychorismate synthase (ADCS), EC 2.6.1.85
   Chorismate + L-Glutamine -> 4-amino-4-deoxychorismate + L-Glutamate  (cytosol)
   Genes: WP_001189713.1 and WP_023520816.1

3. 4-aminobenzoate synthase (ADCL), EC 4.1.3.38
   4-amino-4-deoxychorismate -> 4-Aminobenzoate + H+ + Pyruvate  (cytosol)
   Genes: WP_000572135.1 or WP_000909882.1

4. Dihydropteroate synthase (DHPS2), EC 2.5.1.15
   4-Aminobenzoate + 6-hydroxymethyl-dihydropterin pyrophosphate -> Dihydropteroate + Diphosphate  (cytosol)
   Genes: WP_078438877.1

5. Dihydrofolate synthase (DHFS), EC 6.3.2.17
   ATP + Dihydropteroate + L-Glutamate -> ADP + 7,8-Dihydrofolate + H+ + Phosphate  (cytosol)
   Genes: WP_023523115.1

6. Dihydrofolate reductase (DHFR), EC 1.5.1.3
   7,8-Dihydrofolate + H+ + NADPH <-> NADP+ + 5,6,7,8-Tetrahydrofolate  (cytosol)
   Genes: WP_000637207.1 or WP_023521051.1

7. 1-deoxy-D-xylulose 5-phosphate synthase (DXPS), EC 2.2.1.7
   Glyceraldehyde 3-phosphate + H+ + Pyruvate -> CO2 + 1-deoxy-D-xylulose 5-phosphate  (cytosol)
   Genes: WP_000366452.1

8. 1-deoxy-D-xylulose reductoisomerase (DXPRIi), EC 1.1.1.267
   1-deoxy-D-xylulose 5-phosphate + H+ + NADPH -> 2-C-methyl-D-erythritol 4-phosphate + NADP+  (cytosol)
   Genes: WP_023522534.1 or WP_023522840.1

9. 2-C-methyl-D-erythritol 4-phosphate cytidylyltransferase (MEPCT), EC 2.7.7.60
   2-C-methyl-D-erythritol 4-phosphate + CTP + H+ -> 4-(cytidine 5'-diphospho)-2-C-methyl-D-erythritol + Diphosphate  (cytosol)
   Genes: WP_023520817.1

10. 4-(cytidine 5'-diphospho)-2-C-methyl-D-erythritol kinase (CDPMEK), EC 2.7.1.148
   4-(cytidine 5'-diphospho)-2-C-methyl-D-erythritol + ATP -> 2-phospho-4-(cytidine 5'-diphospho)-2-C-methyl-D-erythritol + ADP + H+  (cytosol)
   Genes: WP_002084123.1

11. 2-C-methyl-D-erythritol 2,4-cyclodiphosphate synthase (MECDPS), EC 4.6.1.12
   2-phospho-4-(cytidine 5'-diphospho)-2-C-methyl-D-erythritol -> 2-C-methyl-D-erythritol 2,4-cyclodiphosphate + CMP  (cytosol)
   Genes: WP_000488386.1

12. 2C-methyl-D-erythritol 2,4 cyclodiphosphate dehydratase (MECDPDH2)
   2-C-methyl-D-erythritol 2,4-cyclodiphosphate + NADH -> 1-hydroxy-2-methyl-2-(E)-butenyl 4-diphosphate + H2O + NAD+  (cytosol)
   Genes: WP_001004623.1

13. 1-hydroxy-2-methyl-2-(E)-butenyl 4-diphosphate reductase (dmpp) (DMPPS), EC 1.17.1.2
   H+ + 1-hydroxy-2-methyl-2-(E)-butenyl 4-diphosphate + NADH -> Dimethylallyl diphosphate + H2O + NAD+  (cytosol)
   Genes: WP_000229558.1 or WP_000706657.1

14. Dimethylallyltranstransferase (DMATT), EC 2.5.1.1
   Dimethylallyl diphosphate + Isopentenyl diphosphate -> Geranyl diphosphate + Diphosphate  (cytosol)
   Genes: WP_000150374.1

15. Geranyltranstransferase (GRTT), EC 2.5.1.10
   Geranyl diphosphate + Isopentenyl diphosphate -> Farnesyl diphosphate + Diphosphate  (cytosol)
   Genes: WP_000150374.1

16. Octaprenyl pyrophosphate synthase (OCTDPS), EC 2.5.1.90
   Farnesyl diphosphate + 5 Isopentenyl diphosphate -> All-trans-Octaprenyl diphosphate + 5 Diphosphate  (cytosol)

17. 1,4-dihydroxy-2-naphthoate octaprenyltransferase (DHNAOT)
   1,4-Dihydroxy-2-naphthoate + All-trans-Octaprenyl diphosphate -> 2-Demethylmenaquinone 8 + CO2 + H+ + Diphosphate  (cytosol)

18. S-adenosylmethione:2-demethylmenaquinone methyltransferase (AMMQT8_2)
   2-Demethylmenaquinone 8 + S-Adenosyl-L-methionine -> S-Adenosyl-L-homocysteine + H+ + Menaquinone 8  (cytosol)
   Genes: WP_023522511.1

19. Isopentenyl-diphosphate D-isomerase (IPDDI), EC 5.3.3.2
   Isopentenyl diphosphate <-> Dimethylallyl diphosphate  (cytosol)
   Genes: WP_000251041.1

20. 1-hydroxy-2-methyl-2-(E)-butenyl 4-diphosphate reductase (ipdp) (IPDPS), EC 1.17.1.2
   H+ + 1-hydroxy-2-methyl-2-(E)-butenyl 4-diphosphate + NADH -> H2O + Isopentenyl diphosphate + NAD+  (cytosol)
   Genes: WP_000229558.1 or WP_000706657.1

21. Thiazole phosphate synthesis (THZPSN)
   ATP + L-Cysteine + 1-deoxy-D-xylulose 5-phosphate + L-Tyrosine -> 4-Methyl-5-(2-phosphoethyl)-thiazole + L-Alanine + AMP + CO2 + H+ + H2O + Diphosphate + 4-Hydroxy-benzyl alcohol  (cytosol)
   Genes: WP_000989275.1 and WP_023521206.1

22. Thiamine-phosphate diphosphorylase (TMPPP), EC 2.5.1.3
   2-Methyl-4-amino-5-hydroxymethylpyrimidine diphosphate + 4-Methyl-5-(2-phosphoethyl)-thiazole + H+ -> Diphosphate + Thiamin monophosphate  (cytosol)
   Genes: WP_000787167.1 or WP_097984019.1

23. Thiamine-phosphate kinase (TMPK), EC 2.7.4.16
   ATP + Thiamin monophosphate -> ADP + Thiamine diphosphate  (cytosol)
   Genes: WP_000989275.1

24. Thiamin pyrophosphatase (TDP), EC 3.6.1.15
   H2O + Thiamine diphosphate -> H+ + Phosphate + Thiamin monophosphate  (cytosol)
   Genes: WP_023523275.1

25. Glutamyl-tRNA synthetase (GLUTRS), EC 6.1.1.24
   ATP + L-Glutamate + TRNA (Glu) -> AMP + L-Glutamyl-tRNA(Glu) + Diphosphate  (cytosol)
   Genes: WP_023520818.1

26. Glutamyl-tRNA reductase (GLUTRR), EC 1.2.1.70
   L-Glutamyl-tRNA(Glu) + H+ + NADPH -> L-Glutamate 1-semialdehyde + NADP+ + TRNA (Glu)  (cytosol)
   Genes: WP_000547868.1

27. Glutamate-1-semialdehyde aminotransferase (G1SAT), EC 5.4.3.8
   L-Glutamate 1-semialdehyde <-> 5-Amino-4-oxopentanoate  (cytosol)
   Genes: WP_000712946.1 or WP_078994462.1

28. Porphobilinogen synthase (PPBNGS), EC 4.2.1.24
   2 5-Amino-4-oxopentanoate -> H+ + 2 H2O + Porphobilinogen  (cytosol)
   Genes: WP_023523116.1

29. Hydroxymethylbilane synthase (HMBS), EC 4.3.1.8
   H2O + 4 Porphobilinogen -> Hydroxymethylbilane + 4 Ammonium  (cytosol)
   Genes: WP_023523118.1

30. Uroporphyrinogen-III synthase (UPP3S), EC 4.2.1.75
   Hydroxymethylbilane -> H2O + Uroporphyrinogen III  (cytosol)
   Genes: WP_023523117.1

31. Uroporphyrinogen decarboxylase (uroporphyrinogen III) (UPPDC1), EC 4.1.1.37
   4 H+ + Uroporphyrinogen III -> 4 CO2 + Coproporphyrinogen III  (cytosol)
   Genes: WP_000252605.1

32. Coproporphyrinogen oxidase (O2 required) (CPPPGO), EC 1.3.3.3
   Coproporphyrinogen III + 2 H+ + O2 -> 2 CO2 + 2 H2O + Protoporphyrinogen IX  (cytosol)
   Genes: WP_000249436.1 or WP_000908776.1

33. Protoporphyrinogen oxidase (aerobic) (PPPGO), EC 1.3.3.4
   1.5 O2 + Protoporphyrinogen IX -> 3 H2O + Protoporphyrin  (cytosol)
   Genes: WP_023521384.1 or WP_023523566.1

34. Ferrochelatase (FCLT), EC 4.99.1.1
   Fe2+ + Protoporphyrin -> 2 H+ + Protoheme  (cytosol)

35. S-adenosylmethione:2-demthylmenaquinole methyltransferase (menaquinone 8) (AMMQLT8), EC 2.1.1.163
   2-Demethylmenaquinol 8 + S-Adenosyl-L-methionine -> S-Adenosyl-L-homocysteine + H+ + Menaquinol 8  (cytosol)
   Genes: WP_023522710.1

36. 5-amino-6-(5-phosphoribosylamino)uracil reductase (APRAUR), EC 1.1.1.193
   5-Amino-6-(5'-phosphoribosylamino)uracil + H+ + NADPH -> 5-Amino-6-(5'-phosphoribitylamino)uracil + NADP+  (cytosol)
   Genes: WP_000131954.1 or WP_023522564.1

37. Pyrimidine phosphatase (PMDPHT), EC 3.1.3.-
   5-Amino-6-(5'-phosphoribitylamino)uracil + H2O -> 4-(1-D-Ribitylamino)-5-aminouracil + Phosphate  (cytosol)

38. Riboflavin synthase (RBFSa), EC 2.5.1.78
   4-(1-D-Ribitylamino)-5-aminouracil + 3,4-dihydroxy-2-butanone 4-phosphate -> 6,7-Dimethyl-8-(1-D-ribityl)lumazine + 2 H2O + Phosphate  (cytosol)
   Genes: WP_000230895.1 or (WP_000230895.1 and WP_000493907.1)

39. Riboflavin synthase (RBFSb), EC 2.5.1.9
   2 6,7-Dimethyl-8-(1-D-ribityl)lumazine -> 4-(1-D-Ribitylamino)-5-aminouracil + Riboflavin  (cytosol)
   Genes: WP_000230895.1 or (WP_000230895.1 and WP_000493907.1)

40. Riboflavin kinase (RBFK), EC 2.7.1.26
   ATP + Riboflavin -> ADP + FMN + H+  (cytosol)
   Genes: WP_023522836.1

41. FMN adenylyltransferase (FMNAT), EC 2.7.7.2
   ATP + FMN + H+ -> FAD + Diphosphate  (cytosol)
   Genes: WP_023522836.1

42. FMN reductase (FMNRx), EC 1.5.1.42
   FMN + H+ + NADH -> Reduced FMN + NAD+  (cytosol)
   Genes: WP_023522763.1

43. Aspartate 1-decarboxylase (ASP1DC), EC 4.1.1.15
   L-Aspartate + H+ -> Beta-Alanine + CO2  (cytosol)
   Genes: WP_000490186.1

44. Pantothenate synthase (PANTS), EC 6.3.2.1
   Beta-Alanine + ATP + (R)-Pantoate -> AMP + H+ + (R)-Pantothenate + Diphosphate  (cytosol)
   Genes: WP_023521509.1

45. Pantothenate kinase (PNTK), EC 2.7.1.33
   ATP + (R)-Pantothenate -> D-4'-Phosphopantothenate + ADP + H+  (cytosol)
   Genes: WP_000578365.1 or WP_023522239.1 or WP_023522335.1

46. Phosphopantothenate-cysteine ligase (PPNCL2), EC 6.3.2.5
   D-4'-Phosphopantothenate + CTP + L-Cysteine -> N-((R)-4-Phosphopantothenoyl)-L-cysteine + CMP + H+ + Diphosphate  (cytosol)
   Genes: WP_000676727.1 or WP_023522747.1

47. Phosphopantothenoylcysteine decarboxylase (PPCDC), EC 4.1.1.36
   N-((R)-4-Phosphopantothenoyl)-L-cysteine + H+ -> CO2 + Pantetheine 4'-phosphate  (cytosol)
   Genes: WP_000676727.1 or WP_000911748.1 or WP_023522747.1

48. Pantetheine-phosphate adenylyltransferase (PTPATi), EC 2.7.7.3
   ATP + H+ + Pantetheine 4'-phosphate -> Dephospho-CoA + Diphosphate  (cytosol)
   Genes: WP_000200601.1

49. Dephospho-CoA kinase (DPCOAK), EC 2.7.1.24
   ATP + Dephospho-CoA -> ADP + CoA + H+  (cytosol)
   Genes: WP_000219328.1

50. L-aspartate oxidase (ASPO6), EC 1.4.3.16
   L-Aspartate + O2 -> H+ + Hydrogen peroxide + Iminoaspartate  (cytosol)
   Genes: WP_023523105.1

51. Quinolinate synthase (QULNS), EC 2.5.1.72
   Dihydroxyacetone phosphate + Iminoaspartate -> 2 H2O + Phosphate + Quinolinate  (cytosol)
   Genes: WP_023523103.1

52. Nicotinate-nucleotide diphosphorylase (carboxylating) (NNDPR), EC 2.4.2.19
   2 H+ + 5-Phospho-alpha-D-ribose 1-diphosphate + Quinolinate -> CO2 + Nicotinate D-ribonucleotide + Diphosphate  (cytosol)
   Genes: WP_023523104.1

53. Biotin synthase (BTS3r), EC 2.8.1.6
   Dethiobiotin + 2 Sulfur <-> Biotin + Hydrogen sulfide  (cytosol)

54. Cyclic pyranopterin monophosphate synthase (CPMPS), EC 4.1.99.18
   GTP + H2O -> Cyclic pyranopterin monophosphate + Diphosphate  (cytosol)
   Genes: (WP_000094146.1 and WP_001157111.1) or (WP_000094146.1 and WP_023521780.1) or (WP_000094146.1 and WP_023522699.1)

55. Molybdopterin synthase (MPTS)
   Cyclic pyranopterin monophosphate + Cu2+ + 2 MoaD Protein with thiocarboxylate -> 5 H+ + 2 MoaD Protein with carboxylate + Molybdopterin  (cytosol)
   Genes: WP_000185943.1 and WP_000621772.1

56. Molybdopterin synthase sulfurylase (MPTSS)
   ATP + H+ + MoaD Protein with carboxylate -> MoaD Protein with bound AMP + Diphosphate  (cytosol)

57. MoaD sulfuration (nadh, assumed) (MOADSUx)
   IscS with bound sulfur + MoaD Protein with bound AMP + NADH -> AMP + IscS sulfur acceptor protein + MoaD Protein with thiocarboxylate + NAD+  (cytosol)
   Genes: WP_000621772.1 and WP_000638976.1

58. ISC Cysteine desulfuration (ICYSDS)
   L-Cysteine + IscS sulfur acceptor protein -> L-Alanine + IscS with bound sulfur  (cytosol)
   Genes: WP_000638976.1 or WP_023523093.1

59. Molybdopterin adenylyltransferase (MPTAT), EC 2.7.7.75
   ATP + H+ + Molybdopterin -> Adenylated molybdopterin + Diphosphate  (cytosol)
   Genes: WP_000117130.1

60. Bis-molybdenum cofactor synthase (BMOCOS)
   Molybdenum cofactor + Adenylated molybdopterin -> AMP + Bis-molybdenum cofactor + Cu2+  (cytosol)
   Genes: WP_023522697.1

61. Bis-molybdopterin guanine dinucleotide synthase (single GDP) (BMOGDS1)
   Bis-molybdenum cofactor + GTP + H+ -> Bis-molybdopterin mono-guanine dinucleotide + Diphosphate  (cytosol)
   Genes: WP_023523202.1 or WP_023523215.1 or (WP_023523202.1 and WP_023523215.1)

62. Bis-molybdopterin guanine dinucleotide synthase (BMOGDS2)
   Bis-molybdopterin mono-guanine dinucleotide + GTP + H+ -> Bis-molybdopterin guanine dinucleotide + Diphosphate  (cytosol)
   Genes: WP_023523202.1 or WP_023523215.1 or (WP_023523202.1 and WP_023523215.1)

63. Molybdenum cofactor synthase (MOCOS)
   2 H+ + Molybdate + Adenylated molybdopterin -> AMP + Cu2+ + H2O + Molybdenum cofactor  (cytosol)
   Genes: WP_023522697.1

64. 3,4-Dihydroxy-2-butanone-4-phosphate synthase (DB4PS), EC 4.1.99.12
   D-Ribulose 5-phosphate -> 3,4-dihydroxy-2-butanone 4-phosphate + Formate + H+  (cytosol)
   Genes: WP_023522565.1 or WP_023522966.1

65. GTP cyclohydrolase I (GTPCI), EC 3.5.4.16
   GTP + H2O -> 2-Amino-4-hydroxy-6-(erythro-1,2,3-trihydroxypropyl)dihydropteridine triphosphate + Formate + H+  (cytosol)
   Genes: WP_001151481.1 or WP_001986050.1

66. Dihydroneopterin triphosphate pyrophosphatase (DNTPPA), EC 3.6.1.67
   2-Amino-4-hydroxy-6-(erythro-1,2,3-trihydroxypropyl)dihydropteridine triphosphate + H2O -> Dihydroneopterin monophosphate + H+ + Diphosphate  (cytosol)
   Genes: WP_000276382.1 or WP_023521008.1 or WP_023521496.1 or WP_023522111.1 or WP_023522137.1

67. Dihydroneopterin monophosphate dephosphorylase (DNMPPA), EC 3.6.1.-
   Dihydroneopterin monophosphate + H2O -> Dihydroneopterin + Phosphate  (cytosol)
   Genes: WP_000757628.1 or WP_023521496.1

68. Dihydroneopterin aldolase reversible (DHNPA2r), EC 4.1.2.25
   Dihydroneopterin <-> 6-hydroxymethyl dihydropterin + Glycolaldehyde  (cytosol)
   Genes: WP_000667692.1

69. 6-hydroxymethyl-dihydropterin pyrophosphokinase (HPPK2), EC 2.7.6.3
   6-hydroxymethyl dihydropterin + ATP -> 6-hydroxymethyl-dihydropterin pyrophosphate + AMP + H+  (cytosol)

70. GTP diphosphokinase (GTPDPK), EC 2.7.6.5
   ATP + GTP -> AMP + Guanosine 3'-diphosphate 5'-triphosphate + H+  (cytosol)
   Genes: WP_001081482.1 or WP_001262795.1

71. Guanosine 3'-diphosphate 5'-triphosphate 3'-diphosphatase (GDPTPDP), EC 3.1.7.2
   Guanosine 3'-diphosphate 5'-triphosphate + H2O -> GTP + Diphosphate  (cytosol)

72. Hydroxyethylthiazole kinase (HETZK), EC 2.7.1.50
   4-Methyl-5-(2-hydroxyethyl)-thiazole + ATP -> 4-Methyl-5-(2-phosphoethyl)-thiazole + ADP + H+  (cytosol)
   Genes: WP_001056105.1

73. Hydroxymethylpyrimidine kinase (ATP) (HMPK1), EC 2.7.1.49
   4-Amino-5-hydroxymethyl-2-methylpyrimidine + ATP -> 4-Amino-2-methyl-5-phosphomethylpyrimidine + ADP + H+  (cytosol)
   Genes: WP_023521207.1 or WP_023523600.1

74. Phosphomethylpyrimidine kinase (PMPK), EC 2.7.4.7
   4-Amino-2-methyl-5-phosphomethylpyrimidine + ATP -> 2-Methyl-4-amino-5-hydroxymethylpyrimidine diphosphate + ADP  (cytosol)
   Genes: WP_023521207.1 or WP_023523600.1

75. 2-Methyl-4-amino-5-hydroxymethylpyrimidine diphosphatase (2MAHMP)
   2-Methyl-4-amino-5-hydroxymethylpyrimidine diphosphate + H2O -> 4-Amino-2-methyl-5-phosphomethylpyrimidine + H+ + Phosphate  (cytosol)
   Genes: WP_000594250.1 or WP_000640430.1 or WP_023522955.1 or WP_023523275.1

76. Isochorismate synthase (ICHORS), EC 5.4.4.2
   Chorismate <-> Isochorismate  (cytosol)
   Genes: WP_001002072.1 or WP_023523256.1

77. Isochorismatase (ICHORT), EC 3.3.2.1
   H2O + Isochorismate -> 2,3-Dihydro-2,3-dihydroxybenzoate + Pyruvate  (cytosol)
   Genes: WP_000798736.1 or WP_001007257.1

78. 2,3-dihydro-2,3-dihydroxybenzoate dehydrogenase (DHBD), EC 1.3.1.28
   2,3-Dihydro-2,3-dihydroxybenzoate + NAD+ <-> 2,3-Dihydroxybenzoate + H+ + NADH  (cytosol)
   Genes: WP_001048438.1 or WP_023522020.1

79. 2,3-dihydroxybenzoate adenylate synthase (DHBS), EC 2.7.7.58
   2,3-Dihydroxybenzoate + ATP + H+ -> (2,3-Dihydroxybenzoyl)adenylate + Diphosphate  (cytosol)
   Genes: WP_023521871.1

80. Enterochelin synthase (ENTCS)
   3 (2,3-Dihydroxybenzoyl)adenylate + 3 L-seryl-AMP -> 6 AMP + Enterochelin + 9 H+  (cytosol)

81. 3-methyl-2-oxobutanoate hydroxymethyltransferase (MOHMT), EC 2.1.2.11
   3-Methyl-2-oxobutanoate + H2O + 5,10-Methylenetetrahydrofolate -> 2-Dehydropantoate + 5,6,7,8-Tetrahydrofolate  (cytosol)
   Genes: WP_000851108.1

82. 2-dehydropantoate 2-reductase (DPR), EC 1.1.1.169
   2-Dehydropantoate + H+ + NADPH -> NADP+ + (R)-Pantoate  (cytosol)
   Genes: WP_000782374.1 or WP_001151744.1 or WP_001221908.1 or WP_023521657.1

83. NAD diphosphatase (NADDP), EC 3.6.1.9
   H2O + NAD+ -> AMP + 2 H+ + NMN  (cytosol)
   Genes: WP_023520911.1 or WP_023522531.1

84. Nicotinamide-nucleotide adenylyltransferase (NMNAT), EC 2.7.7.18
   ATP + H+ + NMN -> NAD+ + Diphosphate  (cytosol)
   Genes: WP_001020693.1 or WP_001226037.1

85. NAD kinase (NADK), EC 2.7.1.23
   ATP + NAD+ -> ADP + H+ + NADP+  (cytosol)
   Genes: WP_000673190.1

86. NAD nucleosidase (NADN), EC 3.5.1.-
   H2O + NAD+ -> ADPribose + H+ + Nicotinamide  (cytosol)

87. Nicotinamidase (NNAM), EC 3.5.1.19
   H2O + Nicotinamide -> Nicotinate + Ammonium  (cytosol)
   Genes: WP_000798736.1 or WP_000816771.1 or WP_000844913.1 or WP_023522273.1

88. NAD synthase (nh3) (NADS1), EC 6.3.1.5
   ATP + Deamino-NAD+ + Ammonium -> AMP + H+ + NAD+ + Diphosphate  (cytosol)
   Genes: WP_023521734.1

89. Ribosylnicotinamide kinase (RNMK), EC 2.7.1.22
   ATP + N Ribosylnicotinamide C11H15N2O5 -> ADP + H+ + NMN  (cytosol)
   Genes: WP_023523878.1

90. (L-seryl)adenylate synthase (SERASr)
   ATP + H+ + L-Serine <-> Diphosphate + L-seryl-AMP  (cytosol)
   Genes: WP_023520979.1 or WP_023521951.1

91. O-succinylbenzoate-CoA synthase (SUCBZS), EC 4.2.1.113
   2-Succinyl-6-hydroxy-2,4-cyclohexadiene-1-carboxylate -> H2O + O-Succinylbenzoate  (cytosol)
   Genes: WP_023523252.1

92. O-succinylbenzoate-CoA ligase (SUCBZL), EC 6.2.1.26
   ATP + CoA + O-Succinylbenzoate -> AMP + Diphosphate + O-Succinylbenzoyl-CoA  (cytosol)
   Genes: WP_023523253.1

93. Naphthoate synthase (NPHS), EC 4.1.3.36
   O-Succinylbenzoyl-CoA -> CoA + 1,4-Dihydroxy-2-naphthoate  (cytosol)
   Genes: WP_000963892.1

94. Iron-sulfur cluster damage (peroxide, spontaneous) (FESD1s)
   2 [4Fe-4S] iron-sulfur cluster + 2 H+ + Hydrogen peroxide -> 2 [3Fe-4S] damaged iron-sulfur cluster + 2 Fe3+ + 2 H2O  (cytosol)
   Genes: none (spontaneous)

95. Iron-sulfur cluster repair (FESR)
   [3Fe-4S] damaged iron-sulfur cluster + Fe2+ -> [4Fe-4S] iron-sulfur cluster  (cytosol)
   Genes: WP_000679632.1

96. Hypothetical enyme (HYPOE), EC 3.1.3.74
   H2O + Pyridoxamine 5'-phosphate -> Phosphate + Pyridoxamine  (cytosol)
   Genes: WP_000276470.1

97. Pyridoxamine kinase (PYDAMK), EC 2.7.1.35
   ATP + Pyridoxamine -> ADP + H+ + Pyridoxamine 5'-phosphate  (cytosol)

98. Pyridoxine 5-phosphate phosphatase (PDXPP), EC 3.1.3.74
   H2O + Pyridoxine 5'-phosphate -> Phosphate + Pyridoxine  (cytosol)
   Genes: WP_000276470.1 or WP_023522060.1

99. Pyridoxine kinase (PYDXNK), EC 2.7.1.35
   ATP + Pyridoxine -> ADP + H+ + Pyridoxine 5'-phosphate  (cytosol)

100. Pyridoxal kinase (PYDXK), EC 2.7.1.35
   ATP + Pyridoxal -> ADP + H+ + Pyridoxal 5'-phosphate  (cytosol)

101. Pyridoxal 5-phosphate phosphatase (PYDXPP), EC 3.1.3.74
   H2O + Pyridoxal 5'-phosphate -> Phosphate + Pyridoxal  (cytosol)
   Genes: WP_000221387.1 or WP_000276470.1 or WP_000594250.1 or WP_000640430.1 or WP_023522060.1 or WP_023522955.1

Genes: WP_000594250.1, WP_000640430.1, WP_023522955.1, WP_023523275.1, WP_000583419.1, WP_023521875.1, WP_000572135.1, WP_000909882.1, WP_001189713.1, WP_023520816.1, WP_023522710.1, WP_023522511.1, WP_000131954.1, WP_023522564.1, WP_000490186.1, WP_023523105.1, WP_023522697.1, WP_023523202.1, WP_023523215.1, WP_002084123.1, WP_000094146.1, WP_001157111.1, WP_023521780.1, WP_023522699.1, WP_000249436.1, WP_000908776.1, WP_023522565.1, WP_023522966.1, WP_001048438.1, WP_023522020.1, WP_023521871.1, WP_000637207.1, WP_023521051.1, WP_023523115.1, WP_000667692.1, WP_078438877.1, WP_000150374.1, WP_000229558.1, WP_000706657.1, WP_000757628.1, WP_023521496.1, WP_000276382.1, WP_023521008.1, WP_023522111.1, WP_023522137.1, WP_000219328.1, WP_000782374.1, WP_001151744.1, WP_001221908.1, WP_023521657.1, WP_023522534.1, WP_023522840.1, WP_000366452.1, WP_000679632.1, WP_023522836.1, WP_023522763.1, WP_000712946.1, WP_078994462.1, WP_000547868.1, WP_023520818.1, WP_001151481.1, WP_001986050.1, WP_001081482.1, WP_001262795.1, WP_001056105.1, WP_023523118.1, WP_023521207.1, WP_023523600.1, WP_000276470.1, WP_001002072.1, WP_023523256.1, WP_000798736.1, WP_001007257.1, WP_000638976.1, WP_023523093.1, WP_000251041.1, WP_001004623.1, WP_000488386.1, WP_023520817.1, WP_000621772.1, WP_000851108.1, WP_000117130.1, WP_000185943.1, WP_023520911.1, WP_023522531.1, WP_000673190.1, WP_023521734.1, WP_001020693.1, WP_001226037.1, WP_000816771.1, WP_000844913.1, WP_023522273.1, WP_023523104.1, WP_000963892.1, WP_023521509.1, WP_023522060.1, WP_000578365.1, WP_023522239.1, WP_023522335.1, WP_023523116.1, WP_000676727.1, WP_000911748.1, WP_023522747.1, WP_023521384.1, WP_023523566.1, WP_000200601.1, WP_000221387.1, WP_023523103.1, WP_000230895.1, WP_000493907.1, WP_023523878.1, WP_023520979.1, WP_023521951.1, WP_023523253.1, WP_023523252.1, WP_000989275.1, WP_023521206.1, WP_000787167.1, WP_097984019.1, WP_023523117.1, WP_000252605.1